Carnobacterium_maltaromaticum_A41_bc85__testmultiplegenomes.RAST.fbamodel (TheMEMOLab/SalmonMicrobialGenomeAtlas_SMGA): Pentose and glucuronate interconversions
Organism: Carnobacterium maltaromaticum
6 reactions and 11 genes.
The model file names no subsystems; reactions are grouped by the subsystem or pathway that their identifiers have in BiGG, VMH, KEGG or MetaCyc, so a group may be only a fragment of its pathway.

1. L-ribulose-5-phosphate 4-epimerase, EC 5.1.3.4
   L-ribulose-5-phosphate ⇌ D-Xylulose5-phosphate  (cytosol_0)
   Genes: Carnobacterium_maltaromaticum_A41_bc85__testmultiplegenomes.RAST.CDS.1667 or Carnobacterium_maltaromaticum_A41_bc85__testmultiplegenomes.RAST.CDS.1666

2. UTP:alpha-D-glucose-1-phosphate uridylyltransferase, EC 2.7.7.9
   UTP + Glucose-1-phosphate → PPi + UDP-glucose  (cytosol_0)
   Genes: Carnobacterium_maltaromaticum_A41_bc85__testmultiplegenomes.RAST.CDS.3070 or Carnobacterium_maltaromaticum_A41_bc85__testmultiplegenomes.RAST.CDS.2881

3. UDP glucose NAD plus 6 oxidoreductase, EC 1.1.1.22
   H2O + 2 NAD + UDP-glucose ⇌ 2 NADH + 3 H+ + UDPglucuronate  (cytosol_0)
   Genes: Carnobacterium_maltaromaticum_A41_bc85__testmultiplegenomes.RAST.CDS.3504 or Carnobacterium_maltaromaticum_A41_bc85__testmultiplegenomes.RAST.CDS.3505

4. 3-dehydro-L-gulonate-6-phosphate carboxy-lyase, EC 4.1.1.85
   H+ + 3-keto-L-gulonate-6-phosphate → CO2 + L-Xylulose 5-phosphate  (cytosol_0)
   Genes: Carnobacterium_maltaromaticum_A41_bc85__testmultiplegenomes.RAST.CDS.1663 or Carnobacterium_maltaromaticum_A41_bc85__testmultiplegenomes.RAST.CDS.1664

5. L-ribulose-5-phosphate 3-epimerase, EC 5.-.-.-, 5.1.3.1, 5.1.3.22
   L-ribulose-5-phosphate ⇌ L-Xylulose 5-phosphate  (cytosol_0)
   Genes: Carnobacterium_maltaromaticum_A41_bc85__testmultiplegenomes.RAST.CDS.1665

6. L-Arabitol:NADP+ 1-oxidoreductase, EC 1.1.1.21
   NADP + L-Lyxitol ⇌ NADPH + H+ + L-Arabinose  (cytosol_0)
   Genes: Carnobacterium_maltaromaticum_A41_bc85__testmultiplegenomes.RAST.CDS.1317 or Carnobacterium_maltaromaticum_A41_bc85__testmultiplegenomes.RAST.CDS.4024